Model Exported from COBRA Toolbox (emilpaulitz/PCM): pyrophosphate recycling
Organism: an organism or community that the file does not name
3 reactions and 2 genes.

reaction | equation | compartment | EC | gene rule | PMID
PPiase_h: inorganic PPiase | H2O, water + Diphosphate, Pyrophosphate + 0.641736 prot_G01328 => 2 Orthophosphate + H+, proton | chloroplast | 3.6.1.1 | ATIshikawa_5G17880 | -
UGPase_h: UDPG pyrophosphorylase | Uridine triphosphate + H+, proton + Glucose 1-phosphate + 0.0365105 prot_G00700 => Diphosphate, Pyrophosphate + UDP-Glucose | chloroplast | 2.7.7.9 | ATIshikawa_3G51210 | -
UGPase_h_REV: UDPG pyrophosphorylase (reversible) | Diphosphate, Pyrophosphate + UDP-Glucose + 0.0365105 prot_G00700 => Uridine triphosphate + H+, proton + Glucose 1-phosphate | chloroplast | 2.7.7.9 | ATIshikawa_3G51210 | -

Genes: ATIshikawa_5G17880, ATIshikawa_3G51210